EMBL GEMs Actinomyces hongkongensis HKU8: Inorganic Ion Transport and Metabolism
Organism: Actinomyces hongkongensis HKU8
23 reactions and 10 genes.
The model file names no subsystems; reactions are grouped by the subsystem or pathway that their identifiers have in BiGG, VMH, KEGG or MetaCyc, so a group may be only a fragment of its pathway.

1. Calcium / sodium antiporter (1:1)
   Calcium [cytosol] + Sodium [periplasm] <=> Sodium [cytosol] + Calcium [periplasm]

2. Chloride transport out via proton antiport (2:1) (periplasm)
   H+ [cytosol] + 2 Chloride [periplasm] => 2 Chloride [cytosol] + H+ [periplasm]
   Genes: WP_009400079.1 or WP_009744295.1

3. Cobalt (Co+2) ABC transporter (periplasm)
   ATP [cytosol] + Co2+ [cytosol] + H2O [cytosol] => ADP [cytosol] + H+ [cytosol] + Phosphate [cytosol] + Co2+ [periplasm]
   Genes: WP_034255349.1

4. Copper (Cu+2) ABC transporter (periplasm), EC 3.6.3.4
   ATP [cytosol] + Cu2+ [cytosol] + H2O [cytosol] => ADP [cytosol] + H+ [cytosol] + Phosphate [cytosol] + Cu2+ [periplasm]
   Genes: WP_034255349.1

5. Iron (II) transport via ABC system (periplasm)
   ATP [cytosol] + H2O [cytosol] + Fe2+ [periplasm] => ADP [cytosol] + Fe2+ [cytosol] + H+ [cytosol] + Phosphate [cytosol]
   Genes: WP_009743269.1 or WP_083808179.1

6. Iron (II) transport in via proton symport (periplasm)
   Fe2+ [periplasm] + H+ [periplasm] => Fe2+ [cytosol] + H+ [cytosol]
   Genes: WP_009743297.1

7. Fe-enterobactin transport via ABC system (periplasm), EC 3.6.3.34
   ATP [cytosol] + H2O [cytosol] + Fe-enterobactin [periplasm] => ADP [cytosol] + Fe-enterobactin [cytosol] + H+ [cytosol] + Phosphate [cytosol]

8. Fe-enterobactin reduction (Fe(III)-unloading)
   Flavin adenine dinucleotide reduced + 2 Fe-enterobactin => 2 Enterochelin + Flavin adenine dinucleotide oxidized + 2 Fe2+ + 2 H+  (cytosol)

9. Enterochelin transport (secretion periplasm)
   Enterochelin [periplasm] + H+ [periplasm] => H+ [cytosol] + Enterochelin [extracellular space]

10. Potassium transport in via proton symport (periplasm)
   H+ [periplasm] + Potassium [periplasm] => H+ [cytosol] + Potassium [cytosol]
   Genes: WP_009400088.1

11. Magnesium (Mg+2) ABC transporter (ubtake, periplasm), EC 3.6.3.2
   ATP [cytosol] + H2O [cytosol] + Magnesium [periplasm] => ADP [cytosol] + H+ [cytosol] + Magnesium [cytosol] + Phosphate [cytosol]
   Genes: WP_009743169.1

12. Ammonia reversible transport (periplasm)
   Ammonium [periplasm] <=> Ammonium [cytosol]
   Genes: none (spontaneous)

13. Nickle (Ni+2) ABC transporter (periplasm), EC 3.6.3.24
   ATP [cytosol] + H2O [cytosol] + Nickel [cytosol] => ADP [cytosol] + H+ [cytosol] + Phosphate [cytosol] + Nickel [periplasm]
   Genes: WP_034255349.1

14. Phosphate reversible transport via symport (periplasm)
   H+ [periplasm] + Phosphate [periplasm] <=> H+ [cytosol] + Phosphate [cytosol]
   Genes: WP_009743774.1

15. Salmochelin S4 Fe III transport via ABC system periplasm
   ATP [cytosol] + H2O [cytosol] + Salmochelin-S4-Fe-III [periplasm] => ADP [cytosol] + H+ [cytosol] + Phosphate [cytosol] + Salmochelin-S4-Fe-III [cytosol]

16. Salmochelin S4 Fe III reduction Fe III unloading
   Flavin adenine dinucleotide reduced + 2 Salmochelin-S4-Fe-III => Flavin adenine dinucleotide oxidized + 2 Fe2+ + 2 H+ + 2 Salmochelin-S4  (cytosol)

17. Salmochelin S4 transport secretion periplasm
   H+ [periplasm] + Salmochelin-S4 [periplasm] => H+ [cytosol] + Salmochelin-S4 [extracellular space]

18. Sulfate transport in via proton symport (periplasm to cytoplasm)
   H+ [periplasm] + Sulfate [periplasm] => H+ [cytosol] + Sulfate [cytosol]

19. Zinc (Zn+2) ABC transporter, efflux (periplasm), EC 3.6.3.5
   ATP [cytosol] + H2O [cytosol] + Zinc [cytosol] => ADP [cytosol] + H+ [cytosol] + Phosphate [cytosol] + Zinc [periplasm]
   Genes: WP_034255349.1

20. Cadmium (Cd+2) ABC transporter (periplasm), EC 3.6.3.46
   ATP [cytosol] + Cadmium [cytosol] + H2O [cytosol] => ADP [cytosol] + H+ [cytosol] + Phosphate [cytosol] + Cadmium [periplasm]
   Genes: WP_034255349.1

21. Cadmium (+2) transport in via permease (no H+)
   Cadmium [periplasm] => Cadmium [cytosol]

22. Nitrite transport in via proton symport, reversible (periplasm)
   H+ [periplasm] + Nitrite [periplasm] <=> H+ [cytosol] + Nitrite [cytosol]
   Genes: WP_009744254.1

23. Nitrate transport in via nitrite antiport (periplasm)
   Nitrite [cytosol] + Nitrate [periplasm] => Nitrate [cytosol] + Nitrite [periplasm]
   Genes: WP_009744254.1

Genes: WP_034255349.1, WP_009400079.1, WP_009744295.1, WP_009743269.1, WP_083808179.1, WP_009743297.1, WP_009400088.1, WP_009743169.1, WP_009744254.1, WP_009743774.1